SRR9275141.asm1 (Gibbons-Lab/2021_microbiome_course_data): Anaplerotic Reactions
Organism: an organism or community that the file does not name
4 reactions and 5 genes.
The model file names no subsystems; reactions are grouped by the subsystem or pathway that their identifiers have in BiGG, VMH, KEGG or MetaCyc, so a group may be only a fragment of its pathway.

1. Malic enzyme (NADP), EC 1.1.1.40
   L-Malate + NADP+ => CO2 + NADPH + Pyruvate  (cytosol)
   Genes: k141_62_13

2. Inorganic diphosphatase, EC 3.6.1.1
   H2O + Diphosphate => H+ + 2 Phosphate  (cytosol)
   Genes: k141_14_21 or k141_42_43 or k141_45_72

3. Inorganic triphosphatase, EC 3.6.1.25
   H2O + Inorganic triphosphate => H+ + Phosphate + Diphosphate  (cytosol)
   Genes: k141_14_21 or k141_42_43

4. Phosphoenolpyruvate carboxylase, EC 4.1.1.31
   CO2 + H2O + Phosphoenolpyruvate => H+ + Oxaloacetate + Phosphate  (cytosol)
   Genes: k141_30_54

Genes: k141_62_13, k141_14_21, k141_42_43, k141_45_72, k141_30_54